KBase model GCF_000612685.1: Glycolysis / Gluconeogenesis
Organism: Castellaniella defragrans 65Phen
18 reactions and 34 genes.
The model file names no subsystems; reactions are grouped by the subsystem or pathway that their identifiers have in BiGG, VMH, KEGG or MetaCyc, so a group may be only a fragment of its pathway.

- NAD + Phosphate + Glyceraldehyde3-phosphate <-> NADH + H+ + 1,3-Bisphospho-D-glycerate in the cytosol. D-Glyceraldehyde-3-phosphate:NAD+ oxidoreductase(phosphorylating) (EC 1.2.1.12, 1.2.1.59), encoded by BN940_RS14765.
- ATP + 3-Phosphoglycerate <-> ADP + 1,3-Bisphospho-D-glycerate in the cytosol. ATP:3-phospho-D-glycerate 1-phosphotransferase (EC 2.7.2.3), encoded by BN940_RS14760.
- H2O + 1,3-Bisphospho-D-glycerate -> Phosphate + H+ + 3-Phosphoglycerate in the cytosol. 3-Phospho-D-glyceroyl phosphate phosphohydrolase (EC 3.6.1.7), encoded by BN940_RS09725.
- 2-Phospho-D-glycerate <-> 3-Phosphoglycerate in the cytosol. 2-Phospho-D-glycerate 2,3-phosphomutase (EC 5.4.2.1, 5.4.2.11, 5.4.2.12), encoded by BN940_RS03190.
- NAD + L-Lactate <-> NADH + Pyruvate + H+ in the cytosol. (S)-Lactate:NAD+ oxidoreductase (EC 1.1.1.27), encoded by BN940_RS16730 and BN940_RS04820 and BN940_RS04700.
- ATP + Pyruvate <-> ADP + Phosphoenolpyruvate + H+ in the cytosol. ATP:pyruvate 2-O-phosphotransferase (EC 2.7.1.40), encoded by BN940_RS11800 and BN940_RS01045.
- 2-Phospho-D-glycerate <-> H2O + Phosphoenolpyruvate in the cytosol. 2-phospho-D-glycerate hydro-lyase (phosphoenolpyruvate-forming) (EC 4.2.1.11), encoded by BN940_RS05470.
- Pyruvate + TPP + H+ -> CO2 + 2-Hydroxyethyl-ThPP in the cytosol. pyruvate:thiamin diphosphate acetaldehydetransferase (decarboxylating) (EC 1.2.4.1, 2.2.1.6, 4.1.1.1), encoded by (BN940_RS13375 and BN940_RS01290 and BN940_RS13380) or BN940_RS09460.
- Lipoamide + 2-Hydroxyethyl-ThPP <-> TPP + S-Acetyldihydrolipoamide in the cytosol. 2-(alpha-Hydroxyethyl)thiamine diphosphate:lipoamide (EC 1.2.4.1), encoded by BN940_RS09460.
- Acetyl-CoA + Dihydrolipoamide <-> CoA + S-Acetyldihydrolipoamide in the cytosol. acetyl-CoA:enzyme N6-(dihydrolipoyl)lysine S-acetyltransferase (EC 2.3.1.12), encoded by BN940_RS06450 or BN940_RS08845.
- Glyceraldehyde3-phosphate <-> Glycerone-phosphate in the cytosol. D-glyceraldehyde-3-phosphate aldose-ketose-isomerase (EC 5.3.1.1), encoded by BN940_RS13305.
- ATP + beta-D-Glucose <-> ADP + H+ + beta-D-Glucose 6-phosphate in the cytosol. ATP:beta-D-glucose 6-phosphotransferase (EC 2.7.1.1, 2.7.1.2), encoded by BN940_RS04900.
- beta-D-Glucose 6-phosphate <-> D-fructose-6-phosphate in the cytosol. beta-D-Glucose 6-phosphate ketol-isomerase (EC 5.3.1.9), encoded by BN940_RS13035 and BN940_RS00160.
- D-glucose-6-phosphate <-> beta-D-Glucose 6-phosphate in the cytosol. alpha-D-Glucose 6-phosphate ketol-isomerase (EC 5.1.3.15, 5.3.1.9), encoded by BN940_RS13035 and BN940_RS00160.
- NAD + Ethanol <-> NADH + H+ + Acetaldehyde in the cytosol. Ethanol:NAD+ oxidoreductase (EC 1.1.1.1, 1.1.1.71), encoded by BN940_RS08125 and BN940_RS10250.
- H2O + NAD + Acetaldehyde -> NADH + Acetate + 2 H+ in the cytosol. Acetaldehyde:NAD+ oxidoreductase (EC 1.2.1.3, 1.2.1.5), encoded by BN940_RS00645 and BN940_RS13705 and BN940_RS08120 and BN940_RS07660 and BN940_RS16640 and BN940_RS12520 and BN940_RS01300 and BN940_RS06640 and BN940_RS17585.
- ATP + CoA + Acetate <-> PPi + AMP + Acetyl-CoA + H+ in the cytosol. Acetate:CoA ligase (AMP-forming) (EC 6.2.1.1), encoded by BN940_RS04335 and BN940_RS05335.
- Glucose-1-phosphate <-> D-glucose-6-phosphate in the cytosol. alpha-D-Glucose 1-phosphate 1,6-phosphomutase (EC 5.4.2.2, 5.4.2.5), encoded by BN940_RS15820.